AGORA2 Escherichia coli 178900: Sphingolipid metabolism
Organism: Escherichia coli 178900
10 reactions and 6 genes.

reaction | equation | compartment | EC | gene rule | PMID
AGAGGCERH: N-Acetyl-D-galactosaminyl-(N-acetylneuraminyl)-D-galactosyl-D-glucosylceramide Hydrolase | N-Acetyl-D-galactosaminyl-1,4-beta-N-acetylneuraminyl-2,3-alpha-D- galactosyl-1,4-beta-D-glucosylceramide + H2O <=> N-acetylneuraminate + GA2 | cytosol | - | WP_001383373.1 | -
DGALGCH: (N-Acetylneuraminyl)-D-galactosyl-D-glucosylceramide hydrolase | beta-D-Galactosyl-1,4-beta-D-glucosylceramide + N-acetylneuraminate <=> alpha-N-acetylneuraminosyl-(2->3)-beta-D-galactosyl-(1->4)-beta-D-glucosylceramide(1-) + H2O | cytosol | - | WP_001383373.1 | -
BGBGCGH: beta-D-Galactosyl-1,4-beta-D-glucosylceramide galactohydrolase | beta-D-Galactosyl-1,4-beta-D-glucosylceramide + H2O <=> D-Galactose + D-glucosyl-N-acylsphingosine | cytosol | - | EC178900_RS03990 | -
BGSLGCGH: beta-D-Galactosyl-1,4-beta-D-glucosylceramide galactohydrolase | beta-D-Galactosyl-1,4-beta-D-glucosylceramide + H2O <=> beta D-Galactose + D-glucosyl-N-acylsphingosine | cytosol | - | EC178900_RS03990 | -
NEU21: Sialidase, Cytosol (Neu2) | N-acetylneuraminosyl-D-galactosyl-N-acetyl-D-galactosaminyl-(N-acetylneuraminosyl)-D-galactosyl-D-glucosylceramide dianion + H2O => N-acetylneuraminate + ganglioside GM1 | cytosol | - | WP_001383373.1 | -
SERPT: Serine C-Palmitoyltransferase | H+ + Palmitoyl-CoA (n-C16:0CoA) + L-serine => (2S)-1-hydroxy-3-oxooctadecan-2-aminium + CO2 + CoA | cytosol | 2.3.1.50 | WP_000184886.1 | -
r0788: S-Adenosyl-L-Methionine:Methylethanolamine Phosphate N-Methyltransferase | N-methylethanolaminium phosphate(1-) + S-Adenosyl-L-methionine <=> Phosphodimethylethanolamine + S-Adenosyl-L-homocysteine + 2 H+ | cytosol | 2.1.1.103 | WP_001384908.1 | -
r0789: S-Adenosyl-L-Methionine:Phosphodimethylethanolamine N-Methyltransferase | Phosphodimethylethanolamine + S-Adenosyl-L-methionine <=> S-Adenosyl-L-homocysteine + choline phosphate(1-) | cytosol | 2.1.1.103 | WP_001384908.1 | -
HMR_0795: Sphingomyelin Phosphodiesterase | H2O + sphingomyelin betaine => choline phosphate(1-) + N-acylsphingosine + H+ | cytosol | 3.1.4.12 | EC178900_RS25015 | -
SMS: Sphingomyelin Synthase (Homo Sapiens) | N-acylsphingosine + Phosphatidylcholine => diglyceride + sphingomyelin betaine | cytosol | - | WP_001383443.1 | -

Genes: WP_001383373.1, EC178900_RS03990, EC178900_RS25015, WP_000184886.1, WP_001383443.1, WP_001384908.1